Organism: Homo sapiens
Category: Metabolic

Reactions
1. NADH + Dihydroxyacetone phosphate + Hydrogen Ion => NAD + Glycerol 3-phosphate; catalyst: Glycerol-3-phosphate dehydrogenase [NAD(+)], cytoplasmic (GPD1)
2. Eicosanoyl-CoA + Glycerol 3-phosphate => Coenzyme A + LPA(20:0/0:0); catalyst: Glycerol-3-phosphate acyltransferase 1, mitochondrial (GPAM)
3. Isotetracosanoyl-CoA + LPA(20:0/0:0) => Coenzyme A + PA(20:0/i-24:0); catalyst: 1-acyl-sn-glycerol-3-phosphate acyltransferase alpha (AGPAT1)
4. Water + PA(20:0/i-24:0) => DG(20:0/i-24:0/0:0) + Phosphate; catalyst: Phosphatidate phosphatase LPIN1 (LPIN1)
5. DG(20:0/i-24:0/0:0) + Stearoyl-CoA => Coenzyme A + TG(20:0/i-24:0/18:0); catalyst: Diacylglycerol O-acyltransferase 1 (DGAT1)

Linked pathways
Glycolysis via Dihydroxyacetone phosphate

Proteins
Glycerol-3-phosphate acyltransferase 1, mitochondrial (GPAM, Q9HCL2); Glycerol-3-phosphate dehydrogenase [NAD(+)], cytoplasmic (GPD1, P21695); 1-acyl-sn-glycerol-3-phosphate acyltransferase alpha (AGPAT1, Q99943); Diacylglycerol O-acyltransferase 1 (DGAT1, O75907); Phosphatidate phosphatase LPIN1 (LPIN1, Q14693)

Metabolites
Coenzyme A; DG(20:0/i-24:0/0:0); Dihydroxyacetone phosphate; Eicosanoyl-CoA; Glycerol 3-phosphate; Hydrogen Ion; Isotetracosanoyl-CoA; LPA(20:0/0:0); NAD; NADH; PA(20:0/i-24:0); Phosphate; Stearoyl-CoA; TG(20:0/i-24:0/18:0); Water

Summary
A triglyceride (TG, triacylglycerol, TAG, or triacylglyceride) is an ester derived from glycerol and three fatty acids. Triglycerides are the main constituents of body fat in humans and other animals, as well as vegetable fat. They are also present in the blood to enable the bidirectional transference of adipose fat and blood glucose from the liver, and are a major component of human skin oils. (Wikipedia) De novo biosynthesis of triglycerides is also known as the phosphatidic acid pathway, and it is mainly associated with the liver and adipose tissue. All membrane-localized enzymes are coloured dark green in the image. First, dihydroxyacetone phosphate (or glycerone phosphate) from glycolysis is used by the cytosolic enzyme glycerol-3-phosphate dehydrogenase [NAD(+)] to synthesize sn-glycerol 3-phosphate. Second, the mitochondrial outer membrane enzyme glycerol-3-phosphate acyltransferase esterifies an acyl-group to the sn-1 position of sn-glycerol 3-phosphate to form 1-acyl-sn-glycerol 3-phosphate (lysophosphatidic acid or LPA). The next three steps are localized to the endoplasmic reticulum membrane. The enzyme 1-acyl-sn-glycerol-3-phosphate acyltransferase converts LPA into phosphatidic acid (1,2-diacyl-sn-glycerol 3-phosphate) by esterifying an acyl-group to the sn-2 position of the glycerol backbone. Next, magnesium-dependent phosphatidate phosphatase catalyzes the conversion of phosphatidic acid into diacylglycerol. Last, the enzyme diacylglycerol O-acyltransferase synthesizes triacylglycerol from diacylglycerol and a fatty acyl-CoA.

References
PMID 18238778, PMID 21873652, PMID 16214399, PMID 8944226, PMID 24549054, PMID 7772607, PMID 14702039, PMID 17974005

Pathway: De Novo Triacylglycerol Biosynthesis TG(20:0/i-24:0/18:0) (SMP0034396, PW035298)